Cardiolipin Biosynthesis CL(10:0/i-18:0/22:0/i-24:0) (PW183811)

Organism: Homo sapiens
Category: Metabolic

Description
Cardiolipin (CL) is an important component of the inner mitochondrial membrane where it constitutes about 20% of the total lipid composition. It is essential for the optimal function of numerous enzymes that are involved in mitochondrial energy metabolism (Wikipedia). Cardiolipin biosynthesis occurs mainly in the mitochondria, but there also exists an alternative synthesis route for CDP-diacylglycerol that takes place in the endoplasmic reticulum. This second route may supplement this pathway. All membrane-localized enzymes are coloured dark green in the image. First, dihydroxyacetone phosphate (or glycerone phosphate) from glycolysis is used by the cytosolic enzyme glycerol-3-phosphate dehydrogenase [NAD(+)] to synthesize sn-glycerol 3-phosphate. Second, the mitochondrial outer membrane enzyme glycerol-3-phosphate acyltransferase esterifies an acyl-group to the sn-1 position of sn-glycerol 3-phosphate to form 1-acyl-sn-glycerol 3-phosphate (lysophosphatidic acid or LPA). Third, the enzyme 1-acyl-sn-glycerol-3-phosphate acyltransferase converts LPA into phosphatidic acid (PA or 1,2-diacyl-sn-glycerol 3-phosphate) by esterifying an acyl-group to the sn-2 position of the glycerol backbone. PA is then transferred to the inner mitochondrial membrane to continue cardiolipin synthesis. Fourth, magnesium-dependent phosphatidate cytidylyltransferase catalyzes the conversion of PA into CDP-diacylglycerol. Fifth, CDP-diacylglycerol--glycerol-3-phosphate 3-phosphatidyltransferase synthesizes phosphatidylglycerophosphate (PGP). Sixth, phosphatidylglycerophosphatase and protein-tyrosine phosphatase dephosphorylates PGP to form phosphatidylglycerol (PG). Last, cardiolipin synthase catalyzes the synthesis of cardiolipin by transferring a phosphatidyl group from a second CDP-diacylglycerol to PG. It requires a divalent metal cation cofactor.

References
PMID 16678169, PMID 21173190, PMID 22409430, PMID 18238778, PMID 16460752